Anaplerotic Reactions in Escherichia coli str. K-12 substr. MG1655
Subsystem of results_no_weight_file (opencobra/cobratoolbox), a genome-scale metabolic model of Escherichia coli str. K-12 substr. MG1655. It holds 8 reactions and 10 genes.
The model file names no subsystems; reactions are grouped by the subsystem or pathway that their identifiers have in BiGG, VMH, KEGG or MetaCyc, so a group may be only a fragment of its pathway.

1. Isocitrate lyase (ICL), EC 4.1.3.1
   icit => glx + succ  (cytosol)
   Genes: aceA [b4015]

2. malate synthase (MALS), EC 2.3.3.9
   Acetyl-CoA + glx + H2O => CoA + H+ + mal-L  (cytosol)
   Genes: (aceB [b4014]) or (glcB [b2976])

3. malic enzyme (NAD) (ME1), EC 1.1.1.38, 1.1.1.39
   mal-L + NAD+ => CO2 + NADH + pyr  (cytosol)
   Genes: maeA [b1479]

4. malic enzyme (NADP) (ME2), EC 1.1.1.40
   mal-L + NADP+ => CO2 + NADPH + pyr  (cytosol)
   Genes: maeB [b2463]

5. inorganic diphosphatase (PPA), EC 3.6.1.1
   H2O + Diphosphate => H+ + 2 Phosphate  (cytosol)
   Genes: (umpG [b2744]) or (ppx [b2502]) or (ppa [b4226])

6. inorganic triphosphatase (PPA2), EC 3.6.1.25
   H2O + pppi => H+ + Phosphate + Diphosphate  (cytosol)
   Genes: (ppx [b2502]) or (umpG [b2744])

7. phosphoenolpyruvate carboxylase (PPC), EC 4.1.1.31
   CO2 + H2O + pep => H+ + oaa + Phosphate  (cytosol)
   Genes: ppc [b3956]

8. phosphoenolpyruvate carboxykinase (PPCK), EC 4.1.1.49
   ATP C10H12N5O13P3 + oaa => ADP C10H12N5O10P2 + CO2 + pep  (cytosol)
   Genes: pck [b3403]